Mannheimia_succiniciproducens_MBEL55E_SEED_model (yw595/SEED): TCA Cycle
Organism: [Mannheimia] succiniciproducens MBEL55E
13 reactions and 13 genes.

- L-Malate <=> H2O + Fumarate in the cytosol. (S)-Malate hydro-lyase (EC 4.2.1.2), encoded by peg.719.
- FAD + Succinate <=> Fumarate + FADH2 in the cytosol. Succinate:(acceptor) oxidoreductase (EC 1.3.99.1), encoded by peg.1548 and peg.1549 and peg.1550 and peg.1552.
- H2O + Acetyl-CoA + Oxaloacetate => CoA + H+ + Citrate in the cytosol. Citrate oxaloacetate-lyase ((pro-3S)-CH2COO- -> acetyl-CoA) (EC 2.3.3.3), encoded by peg.2229.
- Citrate <=> Isocitrate in the cytosol. citrate hydro-lyase (EC 4.2.1.3), encoded by peg.2227.
- NADP + Isocitrate <=> NADPH + H+ + Oxalosuccinate in the cytosol. Isocitrate:NADP+ oxidoreductase (decarboxylating) (EC 1.1.1.42), encoded by peg.2228.
- H+ + Oxalosuccinate => CO2 + 2-Oxoglutarate in the cytosol. Oxalosuccinate:NADP+ oxidoreductase (decarboxylating) (EC 1.1.1.42), encoded by peg.2228.
- 2-Oxoglutarate + TPP + H+ => CO2 + 3-Carboxy-1-hydroxypropyl-ThPP in the cytosol. 2-Oxoglutarate:Thiamin diphosphate 2-oxidoreductase(decarboxylating (EC 1.2.4.2), encoded by peg.1272.
- Lipoamide + 3-Carboxy-1-hydroxypropyl-ThPP <=> TPP + S-Succinyldihydrolipoamide in the cytosol. 3-Carboxy-1-hydroxypropyl-ThPP:lipoamde (EC 1.2.4.2), encoded by peg.1272.
- Succinyl-CoA + Dihydrolipoamide <=> CoA + S-Succinyldihydrolipoamide in the cytosol. succinyl-CoA:enzyme N6-(dihydrolipoyl)lysine S-succinyltransferase (EC 2.3.1.61), encoded by peg.1271.
- Isocitrate <=> H2O + cis-Aconitate in the cytosol. isocitrate hydro-lyase (EC 4.2.1.3), encoded by peg.2227.
- Citrate <=> H2O + cis-Aconitate in the cytosol. citrate hydro-lyase (EC 4.2.1.3), encoded by peg.2227.
- ATP + CoA + Succinate <=> ADP + Phosphate + Succinyl-CoA in the cytosol. Succinate:CoA ligase (ADP-forming) (EC 6.2.1.5), encoded by peg.1269 and peg.1270.
- NAD + Dihydrolipoamide <=> NADH + H+ + Lipoamide in the cytosol. Dihydrolipoamide:NAD+ oxidoreductase (EC 1.8.1.4), encoded by peg.1253.

Genes: peg.2228, peg.2227, peg.719, peg.2229, peg.1269, peg.1270, peg.1253, peg.1548, peg.1549, peg.1550, peg.1552, peg.1271, peg.1272